One subsystem of AGORA2 Escherichia coli P0299438 5, a genome-scale metabolic model of Escherichia coli P0299438 5, version 2.01: 7 reactions and 10 genes.

- Acetyl-CoA + L-glutamate → N-acetyl-L-glutamate(2-) + Coenzyme A + proton in the cytosol. N-acetylglutamate synthase (EC 2.3.1.1), encoded by 1116040.3.3010_1.peg. MetaNetX MNXR30582.
- N(2)-acetyl-L-ornithine + Water ⇌ Acetate + Ornithine in the cytosol. Acetylornithine deacetylase, reversible (EC 3.5.1.14, 3.5.1.16), encoded by 1116040.3.1458_14.peg or 1116040.3.1855_10.peg or 1116040.3.2835_14.peg or 1116040.3.3697_8.peg. MetaNetX MNXR30607.
- Carbamoyl phosphate + Ornithine ⇌ L-citrulline + proton + hydrogenphosphate in the cytosol. ornithine carbamoyltransferase (EC 2.1.3.3), encoded by 1116040.3.4546_21.peg. MetaNetX MNXR51003.
- proton + Ornithine → Carbon dioxide + Putrescine in the cytosol. Ornithine Decarboxylase (EC 4.1.1.17), encoded by ECP02994385_RS16290 or ECP02994385_RS03560. Rhea 22967; KEGG R00670; MetaNetX MNXR102209.
- S-Adenosylmethioninamine + Putrescine → 5-Methylthioadenosine + proton + Spermidine in the cytosol. Spermidine Synthase (EC 2.5.1.16), encoded by ECP02994385_RS00600. KEGG R01920; MetaNetX MNXR95860.
- 2-acetamido-5-oxopentanoate + Nicotinamide adenine dinucleotide phosphate + hydrogenphosphate ⇌ N-acetyl-L-gamma-glutamyl phosphate(3-) + proton + Nicotinamide adenine dinucleotide phosphate - reduced in the cytosol. N-acetyl-g-glutamyl-phosphate reductase (EC 1.2.1.38), encoded by 1116040.3.4412.peg. MetaNetX MNXR571.
- L-Glutamate 5-semialdehyde → 1-Pyrroline-5-carboxylate + Water + proton in the cytosol. L-Glutamate 5-Semialdehyde Dehydratase (Spontaneous), no gene assigned. Rhea 28237; KEGG R03314; MetaNetX MNXR99897.

Subsystem: Urea cycle